Aminoacyl-tRNA biosynthesis - Ehrlichia chaffeensis West Paces
KEGG pathway echp00970
Organism: Ehrlichia chaffeensis West Paces (Prokaryotes > Bacteria > Alphaproteobacteria > Ehrlichia)
Derived from the reference map by orthology, which does not show that the pathway is active here.
Class: Genetic Information Processing > Translation

## Reactions
- L-Asparaginyl-tRNA(Asn) => L-Aspartyl-tRNA(Asn). L-Asparaginyl-tRNA(Asn) + L-Glutamate + Orthophosphate + ADP <=> L-Aspartyl-tRNA(Asn) + L-Glutamine + ATP + H2O (R04212, EC 6.3.5.6). Catalysed by aspartyl-tRNA(Asn)/glutamyl-tRNA(Gln) amidotransferase subunit A: gatA (ECHWP_0617); aspartyl-tRNA(Asn)/glutamyl-tRNA(Gln) amidotransferase subunit B: gatB (ECHWP_0718); aspartyl-tRNA(Asn)/glutamyl-tRNA(Gln) amidotransferase subunit C: gatC (ECHWP_0135).
- Glutaminyl-tRNA => L-Glutamyl-tRNA(Gln). Glutaminyl-tRNA + L-Glutamate + Orthophosphate + ADP <=> L-Glutamyl-tRNA(Gln) + L-Glutamine + ATP + H2O (R03905, EC 6.3.5.7). Catalysed by aspartyl-tRNA(Asn)/glutamyl-tRNA(Gln) amidotransferase subunit A: gatA; aspartyl-tRNA(Asn)/glutamyl-tRNA(Gln) amidotransferase subunit B: gatB; aspartyl-tRNA(Asn)/glutamyl-tRNA(Gln) amidotransferase subunit C: gatC.
- L-Glutamate => L-Glutamyl-tRNA(Glu). tRNA(Glu) + L-Glutamate + ATP <=> L-Glutamyl-tRNA(Glu) + Diphosphate + AMP (R05578, EC 6.1.1.17). Catalysed by glutamyl-tRNA synthetase: ECHWP_0171, ECHWP_0526.

## Other genes on the map
- ECHWP_0883: tRNA-Ala [K14218]
- ECHWP_0013: tRNA-Arg [K14219]
- ECHWP_0423: tRNA-Arg [K14219]
- ECHWP_0642: tRNA-Arg [K14219]
- ECHWP_0830: tRNA-Arg [K14219]
- ECHWP_0653: tRNA-Asn [K14220]
- ECHWP_0717: tRNA-Asp [K14221]
- ECHWP_0963: tRNA-Cys [K14222]
- ECHWP_0010: tRNA-Gln [K14223]
- ECHWP_0389: tRNA-Glu [K14224]
- ECHWP_0341: tRNA-Gly [K14225]
- ECHWP_0750: tRNA-Gly [K14225]
- ECHWP_0172: tRNA-His [K14226]
- ECHWP_0477: tRNA-Ile [K14227]
- ECHWP_0500: tRNA-Leu [K14228]
- ECHWP_0796: tRNA-Leu [K14228]
- ECHWP_0803: tRNA-Leu [K14228]
- ECHWP_0916: tRNA-Leu [K14228]
- ECHWP_1005: tRNA-Leu [K14228]
- ECHWP_0797: tRNA-Lys [K14229]
- ECHWP_0969: tRNA-Lys [K14229]
- ECHWP_0592: tRNA-Met [K14230]
- ECHWP_0600: tRNA-Met [K14230]
- ECHWP_0657: tRNA-Met [K14230]
- ECHWP_0791: tRNA-Met [K14230]
- ECHWP_0649: tRNA-Phe [K14231]
- ECHWP_0464: tRNA-Pro [K14232]
- ECHWP_0904: tRNA-Pro [K14232]
- ECHWP_0082: tRNA-Ser [K14233]
- ECHWP_0578: tRNA-Ser [K14233]
- ECHWP_0903: tRNA-Ser [K14233]
- ECHWP_0525: tRNA-Thr [K14234]
- ECHWP_0568: tRNA-Thr [K14234]
- ECHWP_0840: tRNA-Trp [K14235]
- ECHWP_0340: tRNA-Tyr [K14236]
- ECHWP_0271: tRNA-Val [K14237]
- ECHWP_0987: tRNA-Val [K14237]
